One subsystem of KBase model GCF_000165715.2, a genome-scale metabolic model of Rubinisphaera brasiliensis DSM 5305: 3 reactions and 2 genes.
The model file names no subsystems; reactions are grouped by the subsystem or pathway that their identifiers have in BiGG, VMH, KEGG or MetaCyc, so a group may be only a fragment of its pathway.

reaction | equation | compartment | EC | gene rule | PMID
(R)-Lactate:ferricytochrome-c 2-oxidoreductase | 2 Cytochrome c3+ + D-Lactate ⇌ Pyruvate + 2 H+ + 2 Cytochrome c2+ | cytosol | 1.1.2.4 | PLABR_RS23345 | -
(R)-Lactate:NAD+ oxidoreductase | NAD + D-Lactate ⇌ NADH + Pyruvate + H+ | cytosol | 1.1.1.28 | PLABR_RS23345 | -
ATP:pyruvate,phosphate phosphotransferase | ATP + Phosphate + Pyruvate ⇌ PPi + AMP + Phosphoenolpyruvate + 2 H+ | cytosol | 2.7.9.1 | PLABR_RS18030 | -

Subsystem: Pyruvate metabolism